AGORA2 Campylobacter coli 202 04: Folate metabolism
Organism: Campylobacter coli 202 04
29 reactions and 23 genes.

1. 4-amino-4-deoxychorismate synthase, EC 2.6.1.85
   chorismate + L-glutamine → 4-amino-4-deoxychorismate + L-glutamate  (cytosol)
   Genes: 887299.3.1506_22.peg or 887299.3.1507_21.peg
   MetaNetX MNXR30623

2. 4-aminobenzoate synthase, EC 4.1.3.38
   4-amino-4-deoxychorismate → 4-Aminobenzoate + proton + Pyruvate  (cytosol)
   Genes: 887299.3.1506_22.peg
   MetaNetX MNXR467

3. dihydropteroate synthase, EC 2.5.1.15
   2-Amino-4-hydroxy-6-hydroxymethyl-7,8-dihydropteridine + 4-Aminobenzoate → Dihydropteroate + Water  (cytosol)
   Genes: (WP_002823013.1 or CCO69_RS01985) or aroA [WP_002776983.1]
   MetaNetX MNXR1587

4. dihydrofolate synthase, EC 6.3.2.12
   ATP + Dihydropteroate + L-glutamate → ADP + 7,8-Dihydrofolate + proton + hydrogenphosphate  (cytosol)
   Genes: 887299.3.9_11_19.peg
   MetaNetX MNXR32670

5. dihydrofolate reductase, EC 1.5.1.3
   7,8-Dihydrofolate + Nicotinamide adenine dinucleotide phosphate ⇌ Folate + Nicotinamide adenine dinucleotide phosphate - reduced  (cytosol)
   Genes: CCO69_RS01985
   MetaNetX MNXR2269

6. Dihydrofolate Reductase, EC 1.5.1.3
   7,8-Dihydrofolate + proton + Nicotinamide adenine dinucleotide phosphate - reduced ⇌ Nicotinamide adenine dinucleotide phosphate + 5,6,7,8-Tetrahydrofolate  (cytosol)
   Genes: 887299.3.1346_16.peg
   Rhea 15012; KEGG R00939; MetaNetX MNXR97401

7. 5-Formyltetrahydrofolate:L-glutamate N-formiminotransferase
   5-formyltetrahydrofolate(2-) + L-glutamate ⇌ proton + N-Formyl-L-glutamate + 5,6,7,8-Tetrahydrofolate  (cytosol)
   Genes: CCO69_RS00585 or WP_002823191.1

8. TetrahydrofolateL-glutamate gamma-ligase (ADP-forming), EC 6.3.2.17
   ATP + L-glutamate + 5,6,7,8-Tetrahydrofolate → ADP + proton + hydrogenphosphate + Tetrahydrofolyl-[Glu](2)  (cytosol)
   Genes: 887299.3.9_11_19.peg
   MetaNetX MNXR82872

9. Glutamate formiminotransferase (EC 2.1.2.5) @ Glutamate formyltransferase
   5-Formiminotetrahydrofolate + L-glutamate ⇌ N-Formimidoyl-L-glutamate + proton + 5,6,7,8-Tetrahydrofolate  (cytosol)
   Genes: WP_002823191.1 or CCO69_RS00585
   MetaNetX MNXR32839

10. Glycine Cleavage System, EC 2.1.2.10
   Glycine + Nicotinamide adenine dinucleotide + 5,6,7,8-Tetrahydrofolate → Carbon dioxide + 5,10-Methylenetetrahydrofolate + Nicotinamide adenine dinucleotide - reduced + Ammonium  (cytosol)
   Genes: CCO69_RS03150 or WP_002778539.1
   MetaNetX MNXR83036

11. methylenetetrahydrofolate reductase NADPH2, EC 1.5.1.20
   5-Methyltetrahydrofolate + Nicotinamide adenine dinucleotide phosphate ⇌ 2 proton + 5,10-Methylenetetrahydrofolate + Nicotinamide adenine dinucleotide phosphate - reduced  (cytosol)
   Genes: CCO69_RS01760
   MetaNetX MNXR3645

12. Methylenetetrahydrofolate Dehydrogenase (NADP), EC 1.5.1.5
   5,10-Methylenetetrahydrofolate + Nicotinamide adenine dinucleotide phosphate ⇌ 5,10-Methenyltetrahydrofolate + Nicotinamide adenine dinucleotide phosphate - reduced  (cytosol)
   Genes: CCO69_RS03635 and CCO69_RS03635
   Rhea 22815; KEGG R01220; MetaNetX MNXR101749

13. aminomethyltransferase
   5-formyltetrahydrofolate(2-) + proton ⇌ Water + 5,10-Methenyltetrahydrofolate  (cytosol)
   Genes: CCO69_RS03150 or WP_002778539.1
   MetaNetX MNXR2272

14. Methenyltetrahydrofolate Cyclohydrolase, EC 3.5.4.9
   Water + 5,10-Methenyltetrahydrofolate ⇌ 10-Formyltetrahydrofolate + proton  (cytosol)
   Genes: CCO69_RS03635 and CCO69_RS03635
   Rhea 23703; KEGG R01655; MetaNetX MNXR101748

15. Folylpolyglutamate Synthetase (10Fthf), EC 6.3.2.17
   10-Formyltetrahydrofolate + ATP + 4 L-glutamate → 10-formyltetrahydrofolate-[Glu](5) + ADP + 3 Water + proton + hydrogenphosphate  (cytosol)
   Genes: CCO69_RS08515 and CCO69_RS08515
   MetaNetX MNXR81305

16. formyltetrahydrofolate deformylase, EC 3.5.1.10
   10-Formyltetrahydrofolate + Water → Formate + proton + 5,6,7,8-Tetrahydrofolate  (cytosol)
   Genes: CCO69_RS06160 or purU [WP_002776691.1]
   MetaNetX MNXR2317

17. Formate:dihydrofolate ligase (ADP-forming)
   ATP + 7,8-Dihydrofolate + Formate ⇌ 10-Formyldihydrofolate + ADP + hydrogenphosphate  (cytosol)
   Genes: queC [WP_002779268.1]

18. rxn03005
   N2-Formyl-N1-(5-phospho-D-ribosyl)glycinamide + 2 proton + 5,6,7,8-Tetrahydrofolate ⇌ N1-(5-Phospho-D-ribosyl)glycinamide + Water + 5,10-Methenyltetrahydrofolate  (cytosol)
   Genes: CCO69_RS03150 or WP_002778539.1

19. dihydropteroate synthase, EC 2.5.1.15
   2-Amino-4-hydroxy-6-hydroxymethyl-7,8-dihydropteridine diphosphate + 4-Aminobenzoate → Dihydropteroate + Diphosphate  (cytosol)
   Genes: 887299.3.1346_16.peg
   MetaNetX MNXR69004

20. Meso-diaminopimelate D-dehydrogenase, EC 1.4.1.16
   meso-2,6-Diaminoheptanedioate + Water + Nicotinamide adenine dinucleotide phosphate ⇌ proton + L-2-Amino-6-oxopimelate + Nicotinamide adenine dinucleotide phosphate - reduced + Ammonium  (cytosol)
   Genes: 887299.3.433.peg
   MetaNetX MNXR93769

21. Dihydroneopterin triphosphate pyrophosphatase, EC 3.6.1.-
   7,8-dihydroneopterin 3-triphosphate(4-) + Water → Dihydroneopterin monophosphate + proton + Diphosphate  (cytosol)
   MetaNetX MNXR1717

22. Dihydroneopterin monophosphate dephosphorylase, EC 3.6.1.-
   Dihydroneopterin monophosphate + Water → Dihydroneopterin + hydrogenphosphate  (cytosol)
   MetaNetX MNXR1716

23. dihydroneopterin aldolase, EC 4.1.2.25
   Dihydroneopterin → 2-Amino-4-hydroxy-6-hydroxymethyl-7,8-dihydropteridine + glycolaldehyde  (cytosol)
   Genes: 887299.3.389_7.peg
   MetaNetX MNXR1567

24. 2-amino-4-hydroxy-6-hydroxymethyldihydropteridine diphosphokinase, EC 2.7.6.3
   2-Amino-4-hydroxy-6-hydroxymethyl-7,8-dihydropteridine + ATP → 2-Amino-4-hydroxy-6-hydroxymethyl-7,8-dihydropteridine diphosphate + AMP + proton  (cytosol)
   Genes: 887299.3.1557.peg
   MetaNetX MNXR55638

25. 5-Formethyltetrahydrofolate Cyclo-Ligase, EC 6.3.3.2
   5-formyltetrahydrofolate(2-) + ATP → ADP + 5,10-Methenyltetrahydrofolate + hydrogenphosphate  (cytosol)
   Genes: FOC43_RS01605 [WP_002777380.1] or CCO69_RS01710
   Rhea 10491; KEGG R02301; MetaNetX MNXR99668

26. GTP 7, 8-8, 9-Dihydrolase, EC 3.5.4.16
   GTP + Water → Formamidopyrimidine nucleoside triphosphate  (cytosol)
   Genes: CCO69_RS03185
   MetaNetX MNXR2834

27. Formamidopyrimidine Nucleoside Triphosphate 7, 8-8, 9-Dihydrolase, EC 3.5.4.16
   Formamidopyrimidine nucleoside triphosphate + Water → 2,5-Diaminopyrimidine nucleoside triphosphate + Formate + proton  (cytosol)
   Genes: CCO69_RS03185
   MetaNetX MNXR85297

28. GTP 7, 8-8, 9-Dihydrolase, EC 3.5.4.16
   2,5-Diaminopyrimidine nucleoside triphosphate → 2,5-Diamino-6-(5-triphosphoryl-3,4-trihydroxy-2-oxopentyl)- amino-4-oxopyrimidine  (cytosol)
   Genes: CCO69_RS03185
   MetaNetX MNXR74388

29. 2-Amino-4-Hydroxy-6- (Erythro-1, 2, 3-Trihydroxypropyl) Dihydropteridine Triphosphate 7, 8-8, 9-Dihydrolase, EC 3.5.4.16
   7,8-dihydroneopterin 3-triphosphate(4-) + Water → 2,5-Diamino-6-(5-triphosphoryl-3,4-trihydroxy-2-oxopentyl)- amino-4-oxopyrimidine  (cytosol)
   Genes: CCO69_RS03185
   MetaNetX MNXR74304

Genes: CCO69_RS00585, WP_002823191.1, 887299.3.1506_22.peg, 887299.3.1507_21.peg, 887299.3.433.peg, CCO69_RS01985, 887299.3.1346_16.peg, 887299.3.9_11_19.peg, 887299.3.389_7.peg, WP_002823013.1, aroA, queC, CCO69_RS03150, WP_002778539.1, CCO69_RS08515, FOC43_RS01605, CCO69_RS01710, CCO69_RS06160, purU, 887299.3.1557.peg, CCO69_RS01760, CCO69_RS03635, CCO69_RS03185